One subsystem of Gut microbiome atlas model msp_0059, a genome-scale metabolic model of Barnesiella intestinihominis (metagenomic species pangenome msp_0059): 6 reactions.
The model file names no subsystems; reactions are grouped by the subsystem or pathway that their identifiers have in BiGG, VMH, KEGG or MetaCyc, so a group may be only a fragment of its pathway.

1. N-Formylanthranilate amidohydrolase, EC 3.5.1.9
   H2O + Formylanthranilate <-> Formate + H+ + Anthranilate  (cytosol)

2. N-Formyl-L-kynurenine amidohydrolase, EC 3.5.1.9
   H2O + N-Formylkynurenine <-> Formate + H+ + L-Kynurenine  (cytosol)

3. Aryl-formylamine amidohydrolase, EC 3.5.1.9
   H2O + 5-Hydroxy-N-formylkynurenine <-> Formate + H+ + 5-Hydroxykynurenine  (cytosol)

4. Indole-3-acetaldehyde:NAD+ oxidoreductase, EC 1.2.1.3
   H2O + NAD + Indoleacetaldehyde -> NADH + 2 H+ + Indoleacetate  (cytosol)

5. Indole-3-acetamide amidohydrolase, EC 3.5.1.4
   H2O + Indole-3-acetamide -> NH3 + Indoleacetate  (cytosol)

6. 5-Hydroxyindoleacetaldehyde:NAD+ oxidoreductase, EC 1.2.1.3
   H2O + NAD + 5-Hydroxyindoleacetaldehyde -> NADH + 2 H+ + 5-Hydroxyindoleacetate  (cytosol)

Subsystem: Tryptophan metabolism